A KEGG organism pathway
Organism: Arsenicicoccus sp. oral taxon 190 (Prokaryotes > Bacteria > Actinomycetota > Arsenicicoccus) (part 2 of 2)
Genes are placed on KEGG's reference pathway by orthology. The organism may not use every step.

[Reaction sequence 12 (genes listed for only part of it)]
3. 2-Succinyl-5-enolpyruvyl-6-hydroxy-3-cyclohexene-1-carboxylate => (1R,6R)-6-Hydroxy-2-succinylcyclohexa-2,4-diene-1-carboxylate. Reaction R08166. No gene is listed for this step.
4. (1R,6R)-6-Hydroxy-2-succinylcyclohexa-2,4-diene-1-carboxylate => 2-Succinylbenzoate. 2-Succinylbenzoate + H2O <=> (1R,6R)-6-Hydroxy-2-succinylcyclohexa-2,4-diene-1-carboxylate (R04031, EC 4.2.1.113). Catalysed by o-succinylbenzoate synthase: ADJ73_07660.
5. 2-Succinylbenzoate => 2-Succinylbenzoyl-CoA. ATP + 2-Succinylbenzoate + CoA <=> AMP + Diphosphate + 2-Succinylbenzoyl-CoA (R04030, EC 6.2.1.26). Catalysed by o-succinylbenzoate---CoA ligase: ADJ73_02665, ADJ73_07585.
6. 2-Succinylbenzoyl-CoA => 1,4-Dihydroxy-2-naphthoyl-CoA. 2-Succinylbenzoyl-CoA <=> 1,4-Dihydroxy-2-naphthoyl-CoA + H2O (R07263, EC 4.1.3.36). Catalysed by naphthoate synthase: ADJ73_07650.
7. 1,4-Dihydroxy-2-naphthoyl-CoA => 1,4-Dihydroxy-2-naphthoate. Reaction R07262. No gene is listed for this step.
8. 1,4-Dihydroxy-2-naphthoate + all-trans-Polyprenyl diphosphate => Demethylmenaquinol. all-trans-Polyprenyl diphosphate + 1,4-Dihydroxy-2-naphthoate <=> Demethylmenaquinol + Diphosphate + CO2 (R10757, EC 2.5.1.74). Catalysed by 1,4-dihydroxy-2-naphthoate polyprenyltransferase: ADJ73_07565.
9. Demethylmenaquinol => Menaquinol. Demethylmenaquinol + S-Adenosyl-L-methionine <=> Menaquinol + S-Adenosyl-L-homocysteine (R09736, EC 2.1.1.163). Catalysed by demethylmenaquinone methyltransferase / 2-methoxy-6-polyprenyl-1,4-benzoquinol methylase: ADJ73_07705.

[Reaction sequence 13]
1. L-Glutamine => Carbamoyl phosphate. 2 ATP + L-Glutamine + HCO3- + H2O <=> 2 ADP + Orthophosphate + L-Glutamate + Carbamoyl phosphate (R00575, EC 6.3.5.5). Catalysed by carbamoyl-phosphate synthase large subunit: carB (ADJ73_11255); carbamoyl-phosphate synthase small subunit: ADJ73_11250.
2. Carbamoyl phosphate => N-Carbamoyl-L-aspartate. Carbamoyl phosphate + L-Aspartate <=> Orthophosphate + N-Carbamoyl-L-aspartate (R01397, EC 2.1.3.2). Catalysed by aspartate carbamoyltransferase catalytic subunit: ADJ73_11240.
3. N-Carbamoyl-L-aspartate => (S)-Dihydroorotate. (S)-Dihydroorotate + H2O <=> N-Carbamoyl-L-aspartate (R01993, EC 3.5.2.3). Catalysed by dihydroorotase: ADJ73_11245.
4. (S)-Dihydroorotate => Orotate. (S)-Dihydroorotate + Quinone <=> Orotate + Hydroquinone (R01868, EC 1.3.5.2). Catalysed by dihydroorotate dehydrogenase: ADJ73_03730.
5. Orotate + 5-Phospho-alpha-D-ribose 1-diphosphate => Orotidine 5'-phosphate. Orotidine 5'-phosphate + Diphosphate <=> Orotate + 5-Phospho-alpha-D-ribose 1-diphosphate (R01870, EC 2.4.2.10). Catalysed by orotate phosphoribosyltransferase: ADJ73_01805.
6. Orotidine 5'-phosphate => UMP. Orotidine 5'-phosphate <=> UMP + CO2 (R00965, EC 4.1.1.23). Catalysed by orotidine-5'-phosphate decarboxylase: ADJ73_11260.

[Reaction sequence 14 (genes listed for only part of it)]
1. Sulfur-carrier protein => Adenylyl-[sulfur-carrier protein]. Reaction R07459. No gene is listed for this step.
2. Adenylyl-[sulfur-carrier protein] => Thiocarboxy-[sulfur-carrier protein]. Reaction R07461. No gene is listed for this step.
3. New starting compound: Glycine => Iminoglycine. Glycine + Oxygen <=> Iminoglycine + Hydrogen peroxide (R07463, EC 1.4.3.19). Catalysed by glycine oxidase: ADJ73_01075.
4. 1-Deoxy-D-xylulose 5-phosphate + Iminoglycine + Thiocarboxy-[sulfur-carrier protein] => 2-[(2R,5Z)-2-Carboxy-4-methylthiazol-5(2H)-ylidene]ethyl phosphate. 1-Deoxy-D-xylulose 5-phosphate + Iminoglycine + Thiocarboxy-[sulfur-carrier protein] <=> 2-[(2R,5Z)-2-Carboxy-4-methylthiazol-5(2H)-ylidene]ethyl phosphate + Sulfur-carrier protein + 2 H2O (R10247, EC 2.8.1.10). Catalysed by thiazole synthase: ADJ73_01085.
5. 2-[(2R,5Z)-2-Carboxy-4-methylthiazol-5(2H)-ylidene]ethyl phosphate => 2-(2-Carboxy-4-methylthiazol-5-yl)ethyl phosphate. Reaction R09977. No gene is listed for this step.
6. New starting compound: Aminoimidazole ribotide => 4-Amino-2-methyl-5-(phosphooxymethyl)pyrimidine. Reaction R03472. No gene is listed for this step.
7. 4-Amino-2-methyl-5-(phosphooxymethyl)pyrimidine => 4-Amino-5-hydroxymethyl-2-methylpyrimidine diphosphate. ATP + 4-Amino-2-methyl-5-(phosphooxymethyl)pyrimidine <=> ADP + 4-Amino-5-hydroxymethyl-2-methylpyrimidine diphosphate (R04509, EC 2.7.4.7). Catalysed by hydroxymethylpyrimidine/phosphomethylpyrimidine kinase: ADJ73_01845.
8. 4-Amino-5-hydroxymethyl-2-methylpyrimidine diphosphate + 2-(2-Carboxy-4-methylthiazol-5-yl)ethyl phosphate => Thiamin monophosphate. 4-Amino-5-hydroxymethyl-2-methylpyrimidine diphosphate + 2-(2-Carboxy-4-methylthiazol-5-yl)ethyl phosphate <=> Thiamin monophosphate + Diphosphate + CO2 (R10712, EC 2.5.1.3). Catalysed by thiamine-phosphate pyrophosphorylase: ADJ73_01090, ADJ73_01840.
9. Thiamin monophosphate => Thiamin diphosphate. ATP + Thiamin monophosphate <=> ADP + Thiamin diphosphate (R00617, EC 2.7.4.16). Catalysed by thiamine-monophosphate kinase: ADJ73_15105.

[Reaction sequence 15 (genes listed for only part of it)]
1. 5-Amino-6-(1-D-ribitylamino)uracil => 5-Amino-5-(4-hydroxybenzyl)-6-(D-ribitylimino)-5,6-dihydrouracil. Reaction R12161. No gene is listed for this step.
2. 5-Amino-5-(4-hydroxybenzyl)-6-(D-ribitylimino)-5,6-dihydrouracil => 7,8-Didemethyl-8-hydroxy-5-deazariboflavin. Reaction R12162. No gene is listed for this step.
3. New starting compound: (2S)-2-Phospholactate => (2S)-Lactyl-2-diphospho-5'-guanosine. (2S)-2-Phospholactate + GTP <=> (2S)-Lactyl-2-diphospho-5'-guanosine + Diphosphate (R09397, EC 2.7.7.68). Catalysed by 2-phospho-L-lactate/phosphoenolpyruvate guanylyltransferase: ADJ73_15150.
4. (2S)-Lactyl-2-diphospho-5'-guanosine + 7,8-Didemethyl-8-hydroxy-5-deazariboflavin => Coenzyme F420-0. 7,8-Didemethyl-8-hydroxy-5-deazariboflavin + (2S)-Lactyl-2-diphospho-5'-guanosine <=> Coenzyme F420-0 + GMP (R09398, EC 2.7.8.28). Catalysed by LPPG:FO 2-phospho-L-lactate transferase: ADJ73_09015.
5. Coenzyme F420-0 => Coenzyme F420-1. Coenzyme F420-0 + GTP + L-Glutamate <=> Coenzyme F420-1 + GDP + Orthophosphate (R09399, EC 6.3.2.31). Catalysed by coenzyme F420-0:L-glutamate ligase / coenzyme F420-1:gamma-L-glutamate ligase: ADJ73_09010.
6. Coenzyme F420-1 => Coenzyme F420. Coenzyme F420-1 + GTP + L-Glutamate <=> Coenzyme F420 + GDP + Orthophosphate (R09400, EC 6.3.2.34). Catalysed by coenzyme F420-0:L-glutamate ligase / coenzyme F420-1:gamma-L-glutamate ligase: ADJ73_09010.

[Reaction sequence 16 (genes listed for only part of it)]
1. Pimeloyl-[acyl-carrier protein] => 8-Amino-7-oxononanoate. Pimeloyl-[acyl-carrier protein] + L-Alanine <=> 8-Amino-7-oxononanoate + Acyl-carrier protein + CO2 (R10124, EC 2.3.1.47). Catalysed by 8-amino-7-oxononanoate synthase: ADJ73_02670.
2. New starting compound: Pimeloyl-CoA => 8-Amino-7-oxononanoate. Pimeloyl-CoA + L-Alanine <=> 8-Amino-7-oxononanoate + CoA + CO2 (R03210, EC 2.3.1.47). Catalysed by 8-amino-7-oxononanoate synthase: ADJ73_02670.
3. 8-Amino-7-oxononanoate => 7,8-Diaminononanoate. Reaction R03231. No gene is listed for this step.
4. 7,8-Diaminononanoate => Dethiobiotin. ATP + 7,8-Diaminononanoate + CO2 <=> ADP + Orthophosphate + Dethiobiotin (R03182, EC 6.3.3.3). Catalysed by dethiobiotin synthetase: ADJ73_01865.
5. Dethiobiotin => Biotin. Dethiobiotin + Sulfur donor + 2 S-Adenosyl-L-methionine + 2 e- + 2 H+ <=> Biotin + 2 L-Methionine + 2 5'-Deoxyadenosine (R01078, EC 2.8.1.6). Catalysed by biotin synthase: ADJ73_06400.

[Reaction sequence 17 (genes listed for only part of it)]
1. GTP => (8S)-3',8-Cyclo-7,8-dihydroguanosine 5'-triphosphate. GTP + S-Adenosyl-L-methionine + Reduced acceptor <=> (8S)-3',8-Cyclo-7,8-dihydroguanosine 5'-triphosphate + 5'-Deoxyadenosine + L-Methionine + Acceptor (R09394, EC 4.1.99.22). Catalysed by GTP 3',8-cyclase: ADJ73_12975.
2. (8S)-3',8-Cyclo-7,8-dihydroguanosine 5'-triphosphate => Precursor Z. (8S)-3',8-Cyclo-7,8-dihydroguanosine 5'-triphosphate + H2O <=> Precursor Z + Diphosphate (R11372, EC 4.6.1.17). Catalysed by cyclic pyranopterin monophosphate synthase: ADJ73_00750.
3. Precursor Z => Molybdopterin. Precursor Z + 2 Thiocarboxy-[sulfur-carrier protein] <=> Molybdopterin + 2 Sulfur-carrier protein (R09395, EC 2.8.1.12). Catalysed by molybdopterin synthase catalytic subunit: ADJ73_08875.
4. Molybdopterin => Adenylated molybdopterin. Reaction R09726. No gene is listed for this step.
5. Adenylated molybdopterin => Molybdoenzyme molybdenum cofactor. Adenylated molybdopterin + Molybdate <=> Molybdoenzyme molybdenum cofactor + AMP + H2O (R09735, EC 2.10.1.1). Catalysed by molybdopterin molybdotransferase: ADJ73_00755.

[Reaction sequence 18 (genes listed for only part of it)]
1. Octanoyl-[acp] => [Lipoyl-carrier protein E2]-N6-octanoyl-L-lysine. Reaction R12427. No gene is listed for this step.
2. [Lipoyl-carrier protein E2]-N6-octanoyl-L-lysine => Enzyme N6-(dihydrolipoyl)lysine. [Lipoyl-carrier protein E2]-N6-octanoyl-L-lysine + [Fe-S] cluster scaffold protein carrying a [4Fe-4S]2+ cluster + 2 S-Adenosyl-L-methionine + 2 Reduced [2Fe-2S] ferredoxin + 8 H+ <=> Enzyme N6-(dihydrolipoyl)lysine + [Fe-S] cluster scaffold protein + 2 Hydrogen sulfide + 4 Fe2+ + 2 L-Methionine + 2 5'-Deoxyadenosine + 2 Oxidized [2Fe-2S] ferredoxin (R12423, EC 2.8.1.8). Catalysed by lipoyl synthase: ADJ73_13925.
3. From the substrate of step 1: Octanoyl-[acp] => [Glycine cleavage system H]-N6-octanoyl-L-lysine. Reaction R12428. No gene is listed for this step.
4. [Glycine cleavage system H]-N6-octanoyl-L-lysine => Dihydrolipoylprotein. [Glycine cleavage system H]-N6-octanoyl-L-lysine + [Fe-S] cluster scaffold protein carrying a [4Fe-4S]2+ cluster + 2 S-Adenosyl-L-methionine + 2 Reduced [2Fe-2S] ferredoxin + 8 H+ <=> Dihydrolipoylprotein + [Fe-S] cluster scaffold protein + 2 Hydrogen sulfide + 4 Fe2+ + 2 L-Methionine + 2 5'-Deoxyadenosine + 2 Oxidized [2Fe-2S] ferredoxin (R12424, EC 2.8.1.8). Catalysed by lipoyl synthase: ADJ73_13925.

[Further reactions]
  Malonyl-[acp] methyl ester => 3-Ketoglutaryl-[acp] methyl ester. Malonyl-[acp] methyl ester + Malonyl-[acyl-carrier protein] <=> 3-Ketoglutaryl-[acp] methyl ester + CO2 + Acyl-carrier protein (R10115, EC 2.3.1.179). Catalysed by 3-oxoacyl-[acyl-carrier-protein] synthase II: ADJ73_14140.
  3-Ketoglutaryl-[acp] methyl ester => 3-Hydroxyglutaryl-[acp] methyl ester. 3-Ketoglutaryl-[acp] methyl ester + NADPH + H+ <=> 3-Hydroxyglutaryl-[acp] methyl ester + NADP+ (R10116, EC 1.1.1.100). Catalysed by 3-oxoacyl-[acyl-carrier protein] reductase: fabG (ADJ73_02170), ADJ73_06470, ADJ73_12960.
  Glutaryl-[acp] methyl ester => 3-Ketopimeloyl-[acp] methyl ester. Glutaryl-[acp] methyl ester + Malonyl-[acyl-carrier protein] <=> 3-Ketopimeloyl-[acp] methyl ester + CO2 + Acyl-carrier protein (R10119, EC 2.3.1.179). Catalysed by 3-oxoacyl-[acyl-carrier-protein] synthase II: ADJ73_14140.
  3-Ketopimeloyl-[acp] methyl ester => 3-Hydroxypimeloyl-[acp] methyl ester. 3-Ketopimeloyl-[acp] methyl ester + NADPH + H+ <=> 3-Hydroxypimeloyl-[acp] methyl ester + NADP+ (R10120, EC 1.1.1.100). Catalysed by 3-oxoacyl-[acyl-carrier protein] reductase: fabG, ADJ73_06470, ADJ73_12960.
  2-Methoxy-6-all-trans-polyprenyl-1,4-benzoquinol => 5-Methoxy-2-methyl-3-(all-trans-polyprenyl)benzene-1,4-diol. S-Adenosyl-L-methionine + 2-Methoxy-6-all-trans-polyprenyl-1,4-benzoquinol <=> S-Adenosyl-L-homocysteine + 5-Methoxy-2-methyl-3-(all-trans-polyprenyl)benzene-1,4-diol (R09737, EC 2.1.1.201). Catalysed by demethylmenaquinone methyltransferase / 2-methoxy-6-polyprenyl-1,4-benzoquinol methylase: ADJ73_07705.
  Nicotinate D-ribonucleotide => Deamino-NAD+. ATP + Nicotinate D-ribonucleotide <=> Diphosphate + Deamino-NAD+ (R03005, EC 2.7.7.18). Catalysed by nicotinate-nucleotide adenylyltransferase: ADJ73_10230.
  Deamino-NAD+ => NAD+. ATP + Deamino-NAD+ + L-Glutamine + H2O <=> AMP + Diphosphate + NAD+ + L-Glutamate (R00257, EC 6.3.5.1). Catalysed by NAD+ synthase (glutamine-hydrolysing): nadE (ADJ73_03550).
  D-Fructose 6-phosphate => D-Mannose 6-phosphate. D-Mannose 6-phosphate <=> D-Fructose 6-phosphate (R00772, EC 5.3.1.8). Catalysed by mannose-6-phosphate isomerase: ADJ73_11335.
  D-Glucose 1-phosphate => UDP-glucose. UTP + D-Glucose 1-phosphate <=> Diphosphate + UDP-glucose (R00289, EC 2.7.7.9). Catalysed by UTP--glucose-1-phosphate uridylyltransferase: ADJ73_16305.
  UDP-glucose => UDP-glucuronate. UDP-glucose + H2O + 2 NAD+ <=> UDP-glucuronate + 2 NADH + 2 H+ (R00286, EC 1.1.1.22). Catalysed by UDPglucose 6-dehydrogenase: ADJ73_00575.
  2-Oxo-3-hydroxy-4-phosphobutanoate <=> O-Phospho-4-hydroxy-L-threonine. O-Phospho-4-hydroxy-L-threonine + 2-Oxoglutarate <=> 2-Oxo-3-hydroxy-4-phosphobutanoate + L-Glutamate (R05085, EC 2.6.1.52). Catalysed by phosphoserine aminotransferase: ADJ73_00845.
  Pyridoxine phosphate => Pyridoxal phosphate. Pyridoxine phosphate + Oxygen <=> Hydrogen peroxide + Pyridoxal phosphate (R00278, EC 1.4.3.5). Catalysed by pyridoxamine 5'-phosphate oxidase: ADJ73_00830.
  Thiamin monophosphate => Thiamine. Thiamin monophosphate + H2O <=> Thiamine + Orthophosphate (R02135, EC 3.1.3.1). Catalysed by alkaline phosphatase: ADJ73_04910.
  L-Valine <=> 3-Methyl-2-oxobutanoic acid. L-Valine + 2-Oxoglutarate <=> 3-Methyl-2-oxobutanoic acid + L-Glutamate (R01214, EC 2.6.1.42). Catalysed by branched-chain amino acid aminotransferase: ADJ73_15285.
  8-Amino-7-(carboxyamino)nonanoate => Dethiobiotin. 8-Amino-7-(carboxyamino)nonanoate + ATP <=> Dethiobiotin + ADP + Orthophosphate (R12934, EC 6.3.3.3). Catalysed by dethiobiotin synthetase: ADJ73_01865.
  Fe-coproporphyrin III => Heme. Fe-coproporphyrin III + 2 S-Adenosyl-L-methionine <=> Heme + 2 CO2 + 2 5'-Deoxyadenosine + 2 L-Methionine (R12002, EC 1.3.98.6). Catalysed by AdoMet-dependent heme synthase: ADJ73_00180.
  gamma-L-Glutamyl-L-cysteine => Glutathione. ATP + gamma-L-Glutamyl-L-cysteine + Glycine <=> ADP + Orthophosphate + Glutathione (R00497, EC 6.3.2.3). Catalysed by glutathione synthase: ADJ73_04495.
  D-Ribose 5-phosphate + D-Glyceraldehyde 3-phosphate + L-Glutamine => Pyridoxal phosphate. D-Ribose 5-phosphate + D-Glyceraldehyde 3-phosphate + L-Glutamine <=> Pyridoxal phosphate + L-Glutamate + 3 H2O + Orthophosphate (R10089, EC 4.3.3.6). Catalysed by pyridoxal 5'-phosphate synthase pdxS subunit: ADJ73_11860; pyridoxal 5'-phosphate synthase pdxT subunit: ADJ73_11880.
  Chorismate => 4-Amino-4-deoxychorismate. Chorismate + L-Glutamine <=> 4-Amino-4-deoxychorismate + L-Glutamate (R01716, EC 2.6.1.85). Catalysed by para-aminobenzoate synthetase component II: ADJ73_05105.
  4-Amino-4-deoxychorismate => 4-Aminobenzoate. 4-Amino-4-deoxychorismate <=> 4-Aminobenzoate + Pyruvate (R05553, EC 4.1.3.38). Catalysed by 4-amino-4-deoxychorismate lyase: ADJ73_06415.
  Heme => Heme O. Heme + H2O + trans,trans-Farnesyl diphosphate <=> Heme O + Diphosphate (R07411, EC 2.5.1.141). Catalysed by heme o synthase: ADJ73_13105.
  Heme O => Heme A. Heme O + H2O + 2 Acceptor <=> Heme A + 2 Reduced acceptor (R07412, EC 1.17.99.9). Catalysed by heme a synthase: ADJ73_13100.
  GTP => 7,8-Dihydroneopterin 3'-triphosphate. GTP + H2O <=> 7,8-Dihydroneopterin 3'-triphosphate + Formate (R00424, EC 3.5.4.16). Catalysed by GTP cyclohydrolase IA: ADJ73_07320.
  7,8-Dihydroneopterin 3'-triphosphate => 6-Pyruvoyltetrahydropterin. 7,8-Dihydroneopterin 3'-triphosphate <=> 6-Pyruvoyltetrahydropterin + Triphosphate (R04286, EC 4.2.3.12). Catalysed by 6-pyruvoyltetrahydropterin/6-carboxytetrahydropterin synthase: ADJ73_01570.
  4-Methyl-5-(2-phosphooxyethyl)thiazole + 4-Amino-5-hydroxymethyl-2-methylpyrimidine diphosphate => Thiamin monophosphate. 4-Amino-5-hydroxymethyl-2-methylpyrimidine diphosphate + 4-Methyl-5-(2-phosphooxyethyl)thiazole <=> Diphosphate + Thiamin monophosphate (R03223, EC 2.5.1.3). Catalysed by thiamine-phosphate pyrophosphorylase: ADJ73_01090, ADJ73_01840.
  NAD+ => NADP+. ATP + NAD+ <=> ADP + NADP+ (R00104, EC 2.7.1.23). Catalysed by NAD+ kinase: ADJ73_10995.
  Dihydrofolate <=> Folate. Dihydrofolate + NAD+ <=> Folate + NADH + H+ (R02235, EC 1.5.1.3). Catalysed by dihydrofolate reductase: ADJ73_14710.
  Folate => Tetrahydrofolate. Tetrahydrofolate + 2 NAD+ <=> Folate + 2 NADH + 2 H+ (R00937, EC 1.5.1.3). Catalysed by dihydrofolate reductase: ADJ73_14710.
  Tetrahydrofolate <=> THF-L-glutamate. ATP + Tetrahydrofolate + L-Glutamate <=> ADP + Orthophosphate + THF-L-glutamate (R00942, EC 6.3.2.17). Catalysed by dihydrofolate synthase / folylpolyglutamate synthase: ADJ73_09860.
  Folate => Tetrahydrofolate. Tetrahydrofolate + 2 NADP+ <=> Folate + 2 NADPH + 2 H+ (R00940, EC 1.5.1.3). Catalysed by dihydrofolate reductase: ADJ73_14710.
  Dihydrofolate <=> Folate. Dihydrofolate + NADP+ <=> Folate + NADPH + H+ (R02236, EC 1.5.1.3). Catalysed by dihydrofolate reductase: ADJ73_14710.
  Thiamine => 5-(2-Hydroxyethyl)-4-methylthiazole + 4-Amino-5-hydroxymethyl-2-methylpyrimidine. Thiamine + H2O <=> 4-Amino-5-hydroxymethyl-2-methylpyrimidine + 5-(2-Hydroxyethyl)-4-methylthiazole + H+ (R02133, EC 3.5.99.2). Catalysed by thiaminase (transcriptional activator TenA): ADJ73_01850.
  4-Amino-5-hydroxymethyl-2-methylpyrimidine => 4-Amino-2-methyl-5-(phosphooxymethyl)pyrimidine. ATP + 4-Amino-5-hydroxymethyl-2-methylpyrimidine <=> ADP + 4-Amino-2-methyl-5-(phosphooxymethyl)pyrimidine (R03471, EC 2.7.1.49). Catalysed by hydroxymethylpyrimidine/phosphomethylpyrimidine kinase: ADJ73_01845.
  5-(2-Hydroxyethyl)-4-methylthiazole => 4-Methyl-5-(2-phosphooxyethyl)thiazole. ATP + 5-(2-Hydroxyethyl)-4-methylthiazole <=> ADP + 4-Methyl-5-(2-phosphooxyethyl)thiazole (R04448, EC 2.7.1.50). Catalysed by hydroxyethylthiazole kinase: ADJ73_01835.
  Enzyme N6-(dihydrolipoyl)lysine <=> Enzyme N6-(lipoyl)lysine. Enzyme N6-(dihydrolipoyl)lysine + NAD+ <=> Enzyme N6-(lipoyl)lysine + NADH + H+ (R07618, EC 1.8.1.4). Catalysed by dihydrolipoyl dehydrogenase: ADJ73_09890, ADJ73_13890.
  Pyridoxal <=> Pyridoxal phosphate. ATP + Pyridoxal <=> ADP + Pyridoxal phosphate (R00174, EC 2.7.1.35). Catalysed by pyridoxine kinase: ADJ73_04265.
  L-Methionine => S-Adenosyl-L-methionine. Orthophosphate + Diphosphate + S-Adenosyl-L-methionine <=> ATP + L-Methionine + H2O (R00177, EC 2.5.1.6). Catalysed by S-adenosylmethionine synthetase: ADJ73_11285.
  Nicotinamide => Nicotinate. Nicotinamide + H2O <=> Nicotinate + Ammonia (R01268, EC 3.5.1.19). Catalysed by nicotinamidase/pyrazinamidase: ADJ73_09385.
  Nicotinate => Nicotinate D-ribonucleotide. Nicotinate D-ribonucleotide + Diphosphate + ADP + Orthophosphate <=> Nicotinate + 5-Phospho-alpha-D-ribose 1-diphosphate + ATP + H2O + H+ (R01724, EC 6.3.4.21). Catalysed by nicotinate phosphoribosyltransferase: ADJ73_09390.
  Cob(I)alamin => Cobamide coenzyme. ATP + Cob(I)alamin <=> Triphosphate + Cobamide coenzyme (R01492, EC 2.5.1.17). Catalysed by cob(I)alamin adenosyltransferase: ADJ73_15710; cob(I)alamin adenosyltransferase: ADJ73_13730.
  Pyridoxine <=> Pyridoxine phosphate. ATP + Pyridoxine <=> ADP + Pyridoxine phosphate (R01909, EC 2.7.1.35). Catalysed by pyridoxine kinase: ADJ73_04265.
  3-(4-Hydroxyphenyl)pyruvate => Homogentisate. 3-(4-Hydroxyphenyl)pyruvate + Oxygen <=> Homogentisate + CO2 (R02521, EC 1.13.11.27). Catalysed by 4-hydroxyphenylpyruvate dioxygenase: ADJ73_09360.
  7,8-Dihydrobiopterin => Tetrahydrobiopterin. Tetrahydrobiopterin + NADP+ <=> 7,8-Dihydrobiopterin + NADPH + H+ (R11765, EC 1.5.1.3). Catalysed by dihydrofolate reductase: ADJ73_14710.
  THF-polyglutamate <=> THF-polyglutamate. ATP + THF-polyglutamate(n) + L-Glutamate <=> ADP + Orthophosphate + THF-polyglutamate(n+1) (R04241, EC 6.3.2.17). Catalysed by dihydrofolate synthase / folylpolyglutamate synthase: ADJ73_09860.

This pathway is Biosynthesis of cofactors - Arsenicicoccus sp. oral taxon 190.
KEGG pathway ars01240

[Modules complete in this genome]
  Adenine ribonucleotide biosynthesis, IMP => ADP,ATP (M00049)
  Pyrimidine ribonucleotide biosynthesis, UMP => UDP/UTP,CDP/CTP (M00052)
  C1-unit interconversion, prokaryotes (M00140)
  Coenzyme A biosynthesis, pantothenate => CoA (M00120)
  Cobalamin biosynthesis, cobyrinate a,c-diamide => cobalamin (M00122)
  Pyridoxal phosphate biosynthesis, R5P + glyceraldehyde-3P + glutamine => pyridoxal-P (M00916)
